One subsystem of Lactobacillus gasseri ATCC 33323 (idlip/cg-pipeline), a genome-scale metabolic model of Lactobacillus gasseri ATCC 33323 = JCM 1131: 15 reactions and 16 genes.

1. Carbamoyl-Phosphate Synthase (Glutamine-Hydrolysing), EC 6.3.5.5
   2 ATP + L-glutamine + H2O + Bicarbonate => 2 ADP + Carbamoyl phosphate + L-glutamate(1-) + 2 H+ + phosphate  (cytoplasm)
   Genes: (324831.17.peg.1006 and 324831.17.peg.1007) or (324831.17.peg.1082 and 324831.17.peg.1083)

2. aspartate carbamoyltransferase, EC 2.1.3.2
   L-aspartate(1-) + Carbamoyl phosphate => N-Carbamoyl-L-aspartate + H+ + phosphate  (cytoplasm)
   Genes: 324831.17.peg.1085

3. Dihydroorotase, EC 3.5.2.3
   (S)-dihydroorotate + H2O <=> N-Carbamoyl-L-aspartate + H+  (cytoplasm)
   Genes: 324831.17.peg.1084

4. CTP Synthase (Glutamine), EC 6.3.4.2
   ATP + L-glutamine + H2O + UTP => ADP + CTP + L-glutamate(1-) + 2 H+ + phosphate  (cytoplasm)
   Genes: 324831.17.peg.223

5. dihydoorotic acid dehydrogenase (quinone8), EC 1.3.5.2
   (S)-dihydroorotate + Ubiquinone-8 => Orotate + Ubiquinol-8  (cytoplasm)
   Genes: 324831.17.peg.1087

6. Orotidine-5-phosphate pyrophosphate phosphoribosyltransferase, EC 2.4.2.10
   Orotate + 5-Phospho-alpha-D-ribose 1-diphosphate => Orotidine 5-phosphate + Diphosphate  (cytoplasm)
   Genes: 324831.17.peg.1089

7. Orotidine-5-Phosphate Decarboxylase, EC 4.1.1.23
   H+ + Orotidine 5-phosphate => CO2 + UMP  (cytoplasm)
   Genes: 324831.17.peg.1088

8. dihydroorotic acid (menaquinone-8), EC 1.3.5.2
   (S)-dihydroorotate + Menaquinone 8 => Menaquinol 8 + Orotate  (cytoplasm)
   Genes: 324831.17.peg.1087

9. Fumarate dependent DHORD, EC 1.3.98.1
   (S)-dihydroorotate + Fumarate => Orotate + Succinate  (cytoplasm)

10. (S)-Dihydroorotateoxygen oxidoreductase, EC 1.3.3.1
   (S)-dihydroorotate + O2 => Hydrogen peroxide + Orotate  (cytoplasm)
   Genes: 324831.17.peg.1087

11. Uridine Kinase (ATP:Uridine), EC 2.7.1.213, 2.7.1.48
   ATP + Uridine => ADP + H+ + UMP  (cytoplasm)
   Genes: 324831.17.peg.529

12. uridine kinase (GTP:Uridine), EC 2.7.1.48
   GTP + Uridine => GDP + H+ + UMP  (cytoplasm)
   Genes: 324831.17.peg.529

13. Urik3, EC 2.7.1.48
   ITP(3-) + Uridine => H+ + IDP(3-) + UMP  (cytoplasm)
   Genes: 324831.17.peg.529

14. uridine kinase (dTTP:Uridine), EC 2.7.1.48
   dTTP + Uridine => dTDP + H+ + UMP  (cytoplasm)

15. yUMP synthetase, EC 4.2.1.70
   alpha-D-Ribose 5-phosphate + uracil <=> H2O + Pseudouridine 5-phosphate  (cytoplasm)
   Genes: (324831.17.peg.314 and 324831.17.peg.806) or (324831.17.peg.1217 and 324831.17.peg.1008 and 324831.17.peg.877)

Genes: 324831.17.peg.1085, 324831.17.peg.1006, 324831.17.peg.1007, 324831.17.peg.1082, 324831.17.peg.1083, 324831.17.peg.223, 324831.17.peg.1087, 324831.17.peg.1084, 324831.17.peg.1088, 324831.17.peg.1089, 324831.17.peg.529, 324831.17.peg.314, 324831.17.peg.806, 324831.17.peg.1217, 324831.17.peg.1008, 324831.17.peg.877

Subsystem: Pyrimidine synthesis